One subsystem of Generated by homology with MetaCyc database (JunGeng/Microbiota-D3), a genome-scale metabolic model of Streptococcus thermophilus JIM 8232: 5 reactions and 5 genes.

- beta-D-fructose 1,6-bisphosphate <=> glycerone phosphate + D-glyceraldehyde 3-phosphate in the system. fructose-bisphosphate aldolase;fructose-1,6-bisphosphate aldolase;D-fructose-1,6-bisphosphate D-glyceraldehyde-3-phosphate-lyase (glycerone-phosphate-forming);fructose bisphosphate aldolase;D-fructose 1,6-bisphosphate aldolase (EC 4.1.2.13), encoded by WP_014608782.1.
- D-glyceraldehyde 3-phosphate <=> glycerone phosphate in the system. triose phosphate isomerase;D-glyceraldehyde-3-phosphate aldose-ketose-isomerase;triosephosphate isomerase;triose-phosphate isomerase (EC 5.3.1.1), encoded by tpiA [WP_002946314.1].
- 2-phospho-D-glycerate <=> phosphoenolpyruvate + H2O in the system. enolase;phosphoglycerate enolase;phosphopyruvate hydratase (EC 4.2.1.11), encoded by WP_011680939.1.
- ADP + phosphoenolpyruvate + H+ => ATP + pyruvate in the system. pyruvate kinase (EC 2.7.1.40), encoded by WP_014621699.1.
- D-glucose-6-phosphate <=> beta-D-fructofuranose 6-phosphate in the system. phosphohexose isomerase;phosphoglucose isomerase;glucose-6-phosphate isomerase;Glucose-6-phosphate isomerase;glucose 6-phosphate isomerase (EC 5.3.1.9), encoded by WP_014621107.1.

Subsystem: glycolysis V (Pyrococcus)